Pathway: Carbon fixation pathways in prokaryotes - Arcobacter sp. 15-2
KEGG pathway arco00720
Organism: Arcobacter sp. 15-2 (Prokaryotes > Bacteria > Campylobacterota > Arcobacter)
Projected from a reference pathway through KEGG orthologs, so not all of it need apply to this organism.
Only part of this genome's gene assignments is listed here.
Class: Metabolism > Energy metabolism

Carbon fixation is an important pathway for autotrophs living in various environments. Plants and cyanobacteria fix CO2 as organic compounds using solar energy mainly by the reductive pentose phosphate cycle (also called Calvin cycle, Calvin-Benson cycle, or Calvin-Benson-Bassham cycle). There are, at least, five additional carbon fixation pathways known to exist in autotrophic bacteria and archaea, which differ in reducing compounds, energy source, and oxygen sensitivity of enzymes. (i) The reductive citric acid cycle (Arnon-Buchanan cycle) is found in microaerophiles and anaerobes, such as green sulfur bacteria. In one complete turn of this cycle, four molecules of CO2 are fixed by the enzymes that are sensitive to oxygen, resulting in the production of one molecule of oxaloacetate, which is itself an intermediate of the cycle. (ii) The reductive acetyl-CoA pathway (Wood-Ljungdahl pathway) is found in strictly anaerobic bacteria and archaea (Proteobacteria, Planctomycetes, Spirochaetes, and Euryarchaeota), some of which are methane-forming. A bifunctional enzyme, carbon monoxide dehydrogenase/acetyl-CoA synthase, catalyzes the reactions from CO2 to CO and from CO2 to a methyl group, and then to generate acetyl-CoA. (iii) The 3-hydroxypropionate bicycle is found in some green non-sulphur bacteria of the family Chloroflexaceae. In one complete turn of this bicycle, three molecules of bicarbonate are converted into one molecule of pyruvate. In addition, this bicycle provides the secondary benefit of useful intermediates for biosynthesis: acetyl-CoA, glyoxylate, and succinyl-CoA. (iv) The hydroxypropionate-hydroxybutyrate cycle is found in aerobic Crenarchaeota, Acidianus, Metallosphaera, and Sulfolobales. Some of the intermediates and the carboxylation reactions are the same as in the 3-hydroxypropionate bicycle. One complete turn of this cycle generates two molecules of acetyl-CoA, one of which is reutilized in the the cycle and the other is removed for cell material biosynthesis. (v) The dicarboxylate-hydroxybutyrate cycle was named after its intermediates: succinate (a kind of dicarboxylate) and hydroxybutyrate. This cycle has been found only in Ignicoccus hospitals, a strictly anaerobic hyperthermophilic archaea. Recent genome study suggests that this cycle may exist in Desulfurococcales (to which Ignicoccus belongs) and Thermoproteales (a taxon close to the origin of archaea). The first half of the cycle, from acetyl-CoA to succinate-CoA, corresponds to the reductive citric acid cycle and the latter half of the cycle, from succinate-CoA to two molecules of acetyl-CoA, corresponds to the hydroxypropionate-hydroxybutyrate cycle.

## Reactions
  Fumarate <=> (S)-Malate. (S)-Malate <=> Fumarate + H2O (R01082, EC 4.2.1.2). Catalysed by fumarate hydratase, class II: fumC (ALC152_20630).
  Succinate => Succinyl-CoA. ATP + Succinate + CoA <=> ADP + Orthophosphate + Succinyl-CoA (R00405, EC 6.2.1.5). Catalysed by succinyl-CoA synthetase alpha subunit: sucD (ALC152_20560).
